AGORA2 Salmonella enterica subsp enterica serovar Enteritidis str CDC 2010K 1795: Glycolysis/gluconeogenesis
Organism: Salmonella enterica subsp enterica serovar Enteritidis str CDC 2010K 1795
35 reactions and 36 genes.

- H2O + Salicin 6-phosphate -> 2-(Hydroxymethyl)phenol + D-Glucose 6-phosphate in the cytosol. 6-phospho-beta-glucosidase (EC 3.2.1.86), encoded by SEEE1795_RS34910.
- D-Glucose 6-phosphate <-> beta-D-glucose 6-phosphate in the cytosol. alpha-D-Glucose 6-phosphate ketol-isomerase (EC 5.3.1.9), encoded by SEEE1795_RS37660.
- beta-D-glucose 6-phosphate <-> D-Fructose 6-phosphate in the cytosol. beta-D-Glucose 6-phosphate ketol-isomerase (EC 5.3.1.9), encoded by SEEE1795_RS37660.
- ATP + D-Fructose 6-phosphate -> ADP + D-Fructose 1,6-bisphosphate + H+ in the cytosol. Phosphofructokinase (EC 2.7.1.11), encoded by 886720.3.1135_23.peg or 886720.3.4001_22.peg.
- D-Fructose 1,6-bisphosphate <-> Dihydroxyacetone phosphate + Glyceraldehyde 3-phosphate in the cytosol. Fructose-Bisphosphate Aldolase (EC 4.1.2.13), encoded by 886720.3.2336_5.peg or 886720.3.2848_4.peg.
- Dihydroxyacetone phosphate <-> Glyceraldehyde 3-phosphate in the cytosol. Triose-Phosphate Isomerase (EC 5.3.1.1), encoded by 886720.3.3981_45.peg.
- Glyceraldehyde 3-phosphate + NAD+ + phosphate <-> 3-Phospho-D-glyceroyl phosphate + H+ + NADH in the cytosol. Glyceraldehyde-3-Phosphate Dehydrogenase (EC 1.2.1.12, 1.2.1.59), no gene assigned.
- 3-Phospho-D-glyceroyl phosphate + H2O -> 3-Phospho-D-glycerate + H+ + phosphate in the cytosol. Acylphosphatase (EC 3.6.1.7), encoded by SEEE1795_RS44775.
- 3-Phospho-D-glycerate + ATP <-> 3-Phospho-D-glyceroyl phosphate + ADP in the cytosol. Phosphoglycerate Kinase (EC 2.7.2.3), encoded by 886720.3.2337_30.peg.
- Glyceraldehyde 3-phosphate + NADP+ + phosphate <-> 3-Phospho-D-glyceroyl phosphate + H+ + NADPH in the cytosol. D-Glyceraldehyde-3-phosphate:NADP+ oxidoreductase(phosphorylating) (EC 1.2.1.13, 1.2.1.59), encoded by 886720.3.3251_12.peg or 886720.3.3464_12.peg.
- D-Glycerate 2-phosphate <-> 3-Phospho-D-glycerate in the cytosol. Phosphoglycerate Mutase (EC 5.4.2.1, 5.4.2.11, 5.4.2.12), encoded by 886720.3.1953_34.peg or 886720.3.3320_33.peg or 886720.3.4704_33.peg.
- D-Fructose 1,6-bisphosphate + H2O -> D-Fructose 6-phosphate + phosphate in the cytosol. Fructose-Bisphosphatase (EC 3.1.3.11), encoded by 886720.3.3088_8.peg or 886720.3.3977_10.peg.
- D-Glucose 6-phosphate <-> D-Fructose 6-phosphate in the cytosol. Glucose-6-Phosphate Isomerase (EC 5.3.1.9), encoded by 886720.3.2889_27.peg.
- D-Glucose 1-phosphate <-> D-Glucose 6-phosphate in the cytosol. Phosphoglucomutase (EC 5.4.2.2, 5.4.2.5, 5.4.2.8), encoded by SEEE1795_RS24110.
- H2O + Salicin 6-phosphate -> 2-(Hydroxymethyl)phenol + beta-D-glucose 6-phosphate in the cytosol. Salicin 6 phosphate glucohydrolase (EC 3.2.1.86), encoded by SEEE1795_RS34910.
- Arbutin 6-phosphate + H2O -> D-Glucose 6-phosphate + Hydroquinone in the cytosol. Arbutin 6-phosphate glucohydrolase (EC 3.2.1.86), encoded by SEEE1795_RS34910.
- Arbutin 6-phosphate + H2O -> beta-D-glucose 6-phosphate + Hydroquinone in the cytosol. Arbutin 6-phosphate glucohydrolase (EC 3.2.1.86), encoded by SEEE1795_RS34910.
- Ethanol + NAD+ <-> Acetaldehyde + H+ + NADH in the cytosol. alcohol dehydrogenase (ethanol) (EC 1.1.1.1, 1.1.1.71), encoded by SEEE1795_RS41425 or SEEE1795_RS38840 or SEEE1795_RS40430.
- Acetaldehyde + H2O + NAD+ -> Acetate + 2 H+ + NADH in the cytosol. Aldehyde Dehydrogenase (Acetaldehyde, NAD) (EC 1.2.1.3, 1.2.1.5), encoded by SEEE1795_RS35295.
- Acetate + ATP + CoA -> Acetyl-CoA + AMP + Diphosphate in the cytosol. Acetyl Coenzyme A Synthetase (EC 6.2.1.1), encoded by SEEE1795_RS37915.
- S-Acetyldihydrolipoamide + CoA <-> Acetyl-CoA + dihydrolipoamide in the cytosol. pyruvate dehydrogenase (dihydrolipoamide) reversible (EC 2.3.1.12), encoded by SEEE1795_RS27830.
- dihydrolipoamide + NAD+ -> H+ + lipoamide + NADH in the cytosol. pyruvate dehydrogenase (dihydrolipoamide dehydrogenase) (EC 1.8.1.4), encoded by SEEE1795_RS30475.
- Acetaldehyde + Thiamine diphosphate <-> Hydroxy ethyl Thiamin diphosphate in the cytosol. Thiamin diphosphate carboxylase, encoded by SEEE1795_RS26140.
- D-Glyceraldehyde + H2O + NAD+ -> D-glycerate + 2 H+ + NADH in the cytosol. aldehyde dehydrogenase D glyceraldehyde NAD, encoded by SEEE1795_RS35295.
- 6-Phospho-beta-D-glucosyl-(1,4)-D-glucose + H2O -> D-Glucose 6-phosphate + D-glucose in the cytosol. 6-phospho-beta-glucosidase (EC 3.2.1.86), encoded by SEEE1795_RS34910.
- beta D-glucose <-> D-glucose in the cytosol. aldose 1-epimerase (glucose), reversible (EC 5.1.3.3), encoded by SEEE1795_RS45885.
- ATP + D-glucose -> ADP + D-Glucose 6-phosphate + H+ in the cytosol. Hexokinase (D-Glucose:ATP) (EC 2.7.1.1, 2.7.1.2), encoded by SEEE1795_RS26150.
- D-Glycerate 2-phosphate <-> H2O + Phosphoenolpyruvate in the cytosol. Enolase (EC 4.2.1.11), encoded by 886720.3.2206_3.peg.
- ADP + H+ + Phosphoenolpyruvate -> ATP + Pyruvate in the cytosol. Pyruvate Kinase (EC 2.7.1.40), encoded by 886720.3.1188_36.peg or 886720.3.4279_36.peg.
- L-lactate + NAD+ <-> H+ + NADH + Pyruvate in the cytosol. L-Lactate Dehydrogenase (EC 1.1.1.27), encoded by SEEE1795_RS33185.
- ATP + H2O + Pyruvate -> AMP + 2 H+ + Phosphoenolpyruvate + phosphate in the cytosol. phosphoenolpyruvate synthase (EC 2.7.9.2), encoded by SEEE1795_RS29425.
- ATP + D-Fructose 1-phosphate -> ADP + D-Fructose 1,6-bisphosphate + H+ in the cytosol. fructose-1-phosphate kinase (EC 2.7.1.56), encoded by unknown gene and SEEE1795_RS37155.
- ATP + D-Glucose 1-phosphate + H+ -> ADP alpha-D-glucoside(2-) + Diphosphate in the cytosol. glucose-1-phosphate adenylyltransferase (EC 2.7.7.27), encoded by SEEE1795_RS25620 and unknown gene.
- ATP + beta D-glucose -> ADP + beta-D-glucose 6-phosphate + H+ in the cytosol. ATPD-glucose 6-phosphotransferase (EC 2.7.1.1), encoded by SEEE1795_RS26150.
- ATP + D-Tagatose 6-phosphate -> ADP + H+ + D-Tagatose 1,6-biphosphate in the cytosol. Phosphofructokinase (EC 2.7.1.11), encoded by (SEEE1795_RS37155 and unknown gene) or SEEE1795_RS42735.